GECKO model of The Consensus Genome-Scale Metabolic Model of Yeast (SchubertP/DeleteriousGenes): Transport [erm, gm]
Organism: Saccharomyces cerevisiae S288C
72 reactions and 3 genes.

1. diglyceride (1-16:0, 2-16:1) transport, ER membrane-Golgi membrane (tx_dag160161_erm2gm)
   diglyceride (1-16:0, 2-16:1) [endoplasmic reticulum membrane] <=> diglyceride (1-16:0, 2-16:1) [Golgi membrane]

2. diglyceride (1-16:0, 2-18:1) transport, ER membrane-Golgi membrane (tx_dag160181_erm2gm)
   diglyceride (1-16:0, 2-18:1) [endoplasmic reticulum membrane] <=> diglyceride (1-16:0, 2-18:1) [Golgi membrane]

3. diglyceride (1-16:1, 2-16:1) transport, ER membrane-Golgi membrane (tx_dag161161_erm2gm)
   diglyceride (1-16:1, 2-16:1) [endoplasmic reticulum membrane] <=> diglyceride (1-16:1, 2-16:1) [Golgi membrane]

4. diglyceride (1-16:1, 2-18:1) transport, ER membrane-Golgi membrane (tx_dag161181_erm2gm)
   diglyceride (1-16:1, 2-18:1) [endoplasmic reticulum membrane] <=> diglyceride (1-16:1, 2-18:1) [Golgi membrane]

5. diglyceride (1-18:0, 2-16:1) transport, ER membrane-Golgi membrane (tx_dag180161_erm2gm)
   diglyceride (1-18:0, 2-16:1) [endoplasmic reticulum membrane] <=> diglyceride (1-18:0, 2-16:1) [Golgi membrane]

6. diglyceride (1-18:0, 2-18:1) transport, ER membrane-Golgi membrane (tx_dag180181_erm2gm)
   diglyceride (1-18:0, 2-18:1) [endoplasmic reticulum membrane] <=> diglyceride (1-18:0, 2-18:1) [Golgi membrane]

7. diglyceride (1-18:1, 2-16:1) transport, ER membrane-Golgi membrane (tx_dag181161_erm2gm)
   diglyceride (1-18:1, 2-16:1) [endoplasmic reticulum membrane] <=> diglyceride (1-18:1, 2-16:1) [Golgi membrane]

8. diglyceride (1-18:1, 2-18:1) transport, ER membrane-Golgi membrane (tx_dag181181_erm2gm)
   diglyceride (1-18:1, 2-18:1) [endoplasmic reticulum membrane] <=> diglyceride (1-18:1, 2-18:1) [Golgi membrane]

9. phosphatidate (1-16:0, 2-16:1) transport, ER membrane-Golgi membrane (tx_pa160161_erm2gm)
   phosphatidate (1-16:0, 2-16:1) [endoplasmic reticulum membrane] <=> phosphatidate (1-16:0, 2-16:1) [Golgi membrane]

10. phosphatidate (1-16:0, 2-18:1) transport, ER membrane-Golgi membrane (tx_pa160181_erm2gm)
   phosphatidate (1-16:0, 2-18:1) [endoplasmic reticulum membrane] <=> phosphatidate (1-16:0, 2-18:1) [Golgi membrane]

11. phosphatidate (1-16:1, 2-16:1) transport, ER membrane-Golgi membrane (tx_pa161161_erm2gm)
   phosphatidate (1-16:1, 2-16:1) [endoplasmic reticulum membrane] <=> phosphatidate (1-16:1, 2-16:1) [Golgi membrane]

12. phosphatidate (1-16:1, 2-18:1) transport, ER membrane-Golgi membrane (tx_pa161181_erm2gm)
   phosphatidate (1-16:1, 2-18:1) [endoplasmic reticulum membrane] <=> phosphatidate (1-16:1, 2-18:1) [Golgi membrane]

13. phosphatidate (1-18:0, 2-16:1) transport, ER membrane-Golgi membrane (tx_pa180161_erm2gm)
   phosphatidate (1-18:0, 2-16:1) [endoplasmic reticulum membrane] <=> phosphatidate (1-18:0, 2-16:1) [Golgi membrane]

14. phosphatidate (1-18:0, 2-18:1) transport, ER membrane-Golgi membrane (tx_pa180181_erm2gm)
   phosphatidate (1-18:0, 2-18:1) [endoplasmic reticulum membrane] <=> phosphatidate (1-18:0, 2-18:1) [Golgi membrane]

15. phosphatidate (1-18:1, 2-16:1) transport, ER membrane-Golgi membrane (tx_pa181161_erm2gm)
   phosphatidate (1-18:1, 2-16:1) [endoplasmic reticulum membrane] <=> phosphatidate (1-18:1, 2-16:1) [Golgi membrane]

16. phosphatidate (1-18:1, 2-18:1) transport, ER membrane-Golgi membrane (tx_pa181181_erm2gm)
   phosphatidate (1-18:1, 2-18:1) [endoplasmic reticulum membrane] <=> phosphatidate (1-18:1, 2-18:1) [Golgi membrane]

17. 1-phosphatidyl-1D-myo-inositol (1-16:0, 2-16:1) transport, ER membrane-Golgi membrane (tx_pail160161_erm2gm)
   1-phosphatidyl-1D-myo-inositol (1-16:0, 2-16:1) [endoplasmic reticulum membrane] <=> 1-phosphatidyl-1D-myo-inositol (1-16:0, 2-16:1) [Golgi membrane]

18. 1-phosphatidyl-1D-myo-inositol (1-16:0, 2-18:1) transport, ER membrane-Golgi membrane (tx_pail160181_erm2gm)
   1-phosphatidyl-1D-myo-inositol (1-16:0, 2-18:1) [endoplasmic reticulum membrane] <=> 1-phosphatidyl-1D-myo-inositol (1-16:0, 2-18:1) [Golgi membrane]

19. 1-phosphatidyl-1D-myo-inositol (1-16:1, 2-16:1) transport, ER membrane-Golgi membrane (tx_pail161161_erm2gm)
   1-phosphatidyl-1D-myo-inositol (1-16:1, 2-16:1) [endoplasmic reticulum membrane] <=> 1-phosphatidyl-1D-myo-inositol (1-16:1, 2-16:1) [Golgi membrane]

20. 1-phosphatidyl-1D-myo-inositol (1-16:1, 2-18:1) transport, ER membrane-Golgi membrane (tx_pail161181_erm2gm)
   1-phosphatidyl-1D-myo-inositol (1-16:1, 2-18:1) [endoplasmic reticulum membrane] <=> 1-phosphatidyl-1D-myo-inositol (1-16:1, 2-18:1) [Golgi membrane]

21. 1-phosphatidyl-1D-myo-inositol (1-18:0, 2-16:1) transport, ER membrane-Golgi membrane (tx_pail180161_erm2gm)
   1-phosphatidyl-1D-myo-inositol (1-18:0, 2-16:1) [endoplasmic reticulum membrane] <=> 1-phosphatidyl-1D-myo-inositol (1-18:0, 2-16:1) [Golgi membrane]

22. 1-phosphatidyl-1D-myo-inositol (1-18:0, 2-18:1) transport, ER membrane-Golgi membrane (tx_pail180181_erm2gm)
   1-phosphatidyl-1D-myo-inositol (1-18:0, 2-18:1) [endoplasmic reticulum membrane] <=> 1-phosphatidyl-1D-myo-inositol (1-18:0, 2-18:1) [Golgi membrane]

23. 1-phosphatidyl-1D-myo-inositol (1-18:1, 2-16:1) transport, ER membrane-Golgi membrane (tx_pail181161_erm2gm)
   1-phosphatidyl-1D-myo-inositol (1-18:1, 2-16:1) [endoplasmic reticulum membrane] <=> 1-phosphatidyl-1D-myo-inositol (1-18:1, 2-16:1) [Golgi membrane]

24. 1-phosphatidyl-1D-myo-inositol (1-18:1, 2-18:1) transport, ER membrane-Golgi membrane (tx_pail181181_erm2gm)
   1-phosphatidyl-1D-myo-inositol (1-18:1, 2-18:1) [endoplasmic reticulum membrane] <=> 1-phosphatidyl-1D-myo-inositol (1-18:1, 2-18:1) [Golgi membrane]

25. phosphatidylethanolamine (1-16:0, 2-16:1) transport, Golgi membrane-ER membrane (tx_pe160161_gm2erm)
   phosphatidylethanolamine (1-16:0, 2-16:1) [Golgi membrane] + 1.19476 Phospholipid-transporting ATPase DRS2 [cell envelope] => phosphatidylethanolamine (1-16:0, 2-16:1) [endoplasmic reticulum membrane]
   Genes: DRS2

26. phosphatidylethanolamine (1-16:0, 2-16:1) transport, Golgi membrane-ER membrane (rev) (tx_pe160161_gm2erm_REV)
   phosphatidylethanolamine (1-16:0, 2-16:1) [endoplasmic reticulum membrane] + 1.19476 Phospholipid-transporting ATPase DRS2 [cell envelope] => phosphatidylethanolamine (1-16:0, 2-16:1) [Golgi membrane]
   Genes: DRS2

27. phosphatidylethanolamine (1-16:0, 2-18:1) transport, Golgi membrane-ER membrane (tx_pe160181_gm2erm)
   phosphatidylethanolamine (1-16:0, 2-18:1) [Golgi membrane] + 1.19476 Phospholipid-transporting ATPase DRS2 [cell envelope] => phosphatidylethanolamine (1-16:0, 2-18:1) [endoplasmic reticulum membrane]
   Genes: DRS2

28. phosphatidylethanolamine (1-16:0, 2-18:1) transport, Golgi membrane-ER membrane (rev) (tx_pe160181_gm2erm_REV)
   phosphatidylethanolamine (1-16:0, 2-18:1) [endoplasmic reticulum membrane] + 1.19476 Phospholipid-transporting ATPase DRS2 [cell envelope] => phosphatidylethanolamine (1-16:0, 2-18:1) [Golgi membrane]
   Genes: DRS2

29. phosphatidylethanolamine (1-16:1, 2-16:1) transport, Golgi membrane-ER membrane (tx_pe161161_gm2erm)
   phosphatidylethanolamine (1-16:1, 2-16:1) [Golgi membrane] + 1.19476 Phospholipid-transporting ATPase DRS2 [cell envelope] => phosphatidylethanolamine (1-16:1, 2-16:1) [endoplasmic reticulum membrane]
   Genes: DRS2

30. phosphatidylethanolamine (1-16:1, 2-16:1) transport, Golgi membrane-ER membrane (rev) (tx_pe161161_gm2erm_REV)
   phosphatidylethanolamine (1-16:1, 2-16:1) [endoplasmic reticulum membrane] + 1.19476 Phospholipid-transporting ATPase DRS2 [cell envelope] => phosphatidylethanolamine (1-16:1, 2-16:1) [Golgi membrane]
   Genes: DRS2

31. phosphatidylethanolamine (1-16:1, 2-18:1) transport, Golgi membrane-ER membrane (tx_pe161181_gm2erm)
   phosphatidylethanolamine (1-16:1, 2-18:1) [Golgi membrane] + 1.19476 Phospholipid-transporting ATPase DRS2 [cell envelope] => phosphatidylethanolamine (1-16:1, 2-18:1) [endoplasmic reticulum membrane]
   Genes: DRS2

32. phosphatidylethanolamine (1-16:1, 2-18:1) transport, Golgi membrane-ER membrane (rev) (tx_pe161181_gm2erm_REV)
   phosphatidylethanolamine (1-16:1, 2-18:1) [endoplasmic reticulum membrane] + 1.19476 Phospholipid-transporting ATPase DRS2 [cell envelope] => phosphatidylethanolamine (1-16:1, 2-18:1) [Golgi membrane]
   Genes: DRS2

33. phosphatidylethanolamine (1-18:0, 2-16:1) transport, Golgi membrane-ER membrane (tx_pe180161_gm2erm)
   phosphatidylethanolamine (1-18:0, 2-16:1) [Golgi membrane] + 1.19476 Phospholipid-transporting ATPase DRS2 [cell envelope] => phosphatidylethanolamine (1-18:0, 2-16:1) [endoplasmic reticulum membrane]
   Genes: DRS2

34. phosphatidylethanolamine (1-18:0, 2-16:1) transport, Golgi membrane-ER membrane (rev) (tx_pe180161_gm2erm_REV)
   phosphatidylethanolamine (1-18:0, 2-16:1) [endoplasmic reticulum membrane] + 1.19476 Phospholipid-transporting ATPase DRS2 [cell envelope] => phosphatidylethanolamine (1-18:0, 2-16:1) [Golgi membrane]
   Genes: DRS2

35. phosphatidylethanolamine (1-18:0, 2-18:1) transport, Golgi membrane-ER membrane (tx_pe180181_gm2erm)
   phosphatidylethanolamine (1-18:0, 2-18:1) [Golgi membrane] + 1.19476 Phospholipid-transporting ATPase DRS2 [cell envelope] => phosphatidylethanolamine (1-18:0, 2-18:1) [endoplasmic reticulum membrane]
   Genes: DRS2

36. phosphatidylethanolamine (1-18:0, 2-18:1) transport, Golgi membrane-ER membrane (rev) (tx_pe180181_gm2erm_REV)
   phosphatidylethanolamine (1-18:0, 2-18:1) [endoplasmic reticulum membrane] + 1.19476 Phospholipid-transporting ATPase DRS2 [cell envelope] => phosphatidylethanolamine (1-18:0, 2-18:1) [Golgi membrane]
   Genes: DRS2

37. phosphatidylethanolamine (1-18:1, 2-16:1) transport, Golgi membrane-ER membrane (tx_pe181161_gm2erm)
   phosphatidylethanolamine (1-18:1, 2-16:1) [Golgi membrane] + 1.19476 Phospholipid-transporting ATPase DRS2 [cell envelope] => phosphatidylethanolamine (1-18:1, 2-16:1) [endoplasmic reticulum membrane]
   Genes: DRS2

38. phosphatidylethanolamine (1-18:1, 2-16:1) transport, Golgi membrane-ER membrane (rev) (tx_pe181161_gm2erm_REV)
   phosphatidylethanolamine (1-18:1, 2-16:1) [endoplasmic reticulum membrane] + 1.19476 Phospholipid-transporting ATPase DRS2 [cell envelope] => phosphatidylethanolamine (1-18:1, 2-16:1) [Golgi membrane]
   Genes: DRS2

39. phosphatidylethanolamine (1-18:1, 2-18:1) transport, Golgi membrane-ER membrane (tx_pe181181_gm2erm)
   phosphatidylethanolamine (1-18:1, 2-18:1) [Golgi membrane] + 1.19476 Phospholipid-transporting ATPase DRS2 [cell envelope] => phosphatidylethanolamine (1-18:1, 2-18:1) [endoplasmic reticulum membrane]
   Genes: DRS2

40. phosphatidylethanolamine (1-18:1, 2-18:1) transport, Golgi membrane-ER membrane (rev) (tx_pe181181_gm2erm_REV)
   phosphatidylethanolamine (1-18:1, 2-18:1) [endoplasmic reticulum membrane] + 1.19476 Phospholipid-transporting ATPase DRS2 [cell envelope] => phosphatidylethanolamine (1-18:1, 2-18:1) [Golgi membrane]
   Genes: DRS2

41. phosphatidyl-L-serine (1-16:0, 2-16:1) transport, ER membrane-Golgi membrane (iso1) (tx_ps160161_erm2gm_iso1)
   phosphatidyl-L-serine (1-16:0, 2-16:1) [endoplasmic reticulum membrane] + 1.01179 Phospholipid-transporting ATPase NEO1 [cytoplasm] => phosphatidyl-L-serine (1-16:0, 2-16:1) [Golgi membrane]
   Genes: NEO1

42. phosphatidyl-L-serine (1-16:0, 2-16:1) transport, ER membrane-Golgi membrane (iso1) (rev) (tx_ps160161_erm2gm_iso1_REV)
   phosphatidyl-L-serine (1-16:0, 2-16:1) [Golgi membrane] + 1.01179 Phospholipid-transporting ATPase NEO1 [cytoplasm] => phosphatidyl-L-serine (1-16:0, 2-16:1) [endoplasmic reticulum membrane]
   Genes: NEO1

43. phosphatidyl-L-serine (1-16:0, 2-16:1) transport, ER membrane-Golgi membrane (iso2) (tx_ps160161_erm2gm_iso2)
   phosphatidyl-L-serine (1-16:0, 2-16:1) [endoplasmic reticulum membrane] + 1.46324 Probable phospholipid-transporting ATPase DNF3 [endoplasmic reticulum membrane] => phosphatidyl-L-serine (1-16:0, 2-16:1) [Golgi membrane]
   Genes: DNF3

44. phosphatidyl-L-serine (1-16:0, 2-16:1) transport, ER membrane-Golgi membrane (iso2) (rev) (tx_ps160161_erm2gm_iso2_REV)
   phosphatidyl-L-serine (1-16:0, 2-16:1) [Golgi membrane] + 1.46324 Probable phospholipid-transporting ATPase DNF3 [endoplasmic reticulum membrane] => phosphatidyl-L-serine (1-16:0, 2-16:1) [endoplasmic reticulum membrane]
   Genes: DNF3

45. phosphatidyl-L-serine (1-16:0, 2-18:1) transport, ER membrane-Golgi membrane (iso1) (tx_ps160181_erm2gm_iso1)
   phosphatidyl-L-serine (1-16:0, 2-18:1) [endoplasmic reticulum membrane] + 1.01179 Phospholipid-transporting ATPase NEO1 [cytoplasm] => phosphatidyl-L-serine (1-16:0, 2-18:1) [Golgi membrane]
   Genes: NEO1

46. phosphatidyl-L-serine (1-16:0, 2-18:1) transport, ER membrane-Golgi membrane (iso1) (rev) (tx_ps160181_erm2gm_iso1_REV)
   phosphatidyl-L-serine (1-16:0, 2-18:1) [Golgi membrane] + 1.01179 Phospholipid-transporting ATPase NEO1 [cytoplasm] => phosphatidyl-L-serine (1-16:0, 2-18:1) [endoplasmic reticulum membrane]
   Genes: NEO1

47. phosphatidyl-L-serine (1-16:0, 2-18:1) transport, ER membrane-Golgi membrane (iso2) (tx_ps160181_erm2gm_iso2)
   phosphatidyl-L-serine (1-16:0, 2-18:1) [endoplasmic reticulum membrane] + 1.46324 Probable phospholipid-transporting ATPase DNF3 [endoplasmic reticulum membrane] => phosphatidyl-L-serine (1-16:0, 2-18:1) [Golgi membrane]
   Genes: DNF3

48. phosphatidyl-L-serine (1-16:0, 2-18:1) transport, ER membrane-Golgi membrane (iso2) (rev) (tx_ps160181_erm2gm_iso2_REV)
   phosphatidyl-L-serine (1-16:0, 2-18:1) [Golgi membrane] + 1.46324 Probable phospholipid-transporting ATPase DNF3 [endoplasmic reticulum membrane] => phosphatidyl-L-serine (1-16:0, 2-18:1) [endoplasmic reticulum membrane]
   Genes: DNF3

49. phosphatidyl-L-serine (1-16:1, 2-16:1) transport, ER membrane-Golgi membrane (iso1) (tx_ps161161_erm2gm_iso1)
   phosphatidyl-L-serine (1-16:1, 2-16:1) [endoplasmic reticulum membrane] + 1.01179 Phospholipid-transporting ATPase NEO1 [cytoplasm] => phosphatidyl-L-serine (1-16:1, 2-16:1) [Golgi membrane]
   Genes: NEO1

50. phosphatidyl-L-serine (1-16:1, 2-16:1) transport, ER membrane-Golgi membrane (iso1) (rev) (tx_ps161161_erm2gm_iso1_REV)
   phosphatidyl-L-serine (1-16:1, 2-16:1) [Golgi membrane] + 1.01179 Phospholipid-transporting ATPase NEO1 [cytoplasm] => phosphatidyl-L-serine (1-16:1, 2-16:1) [endoplasmic reticulum membrane]
   Genes: NEO1

51. phosphatidyl-L-serine (1-16:1, 2-16:1) transport, ER membrane-Golgi membrane (iso2) (tx_ps161161_erm2gm_iso2)
   phosphatidyl-L-serine (1-16:1, 2-16:1) [endoplasmic reticulum membrane] + 1.46324 Probable phospholipid-transporting ATPase DNF3 [endoplasmic reticulum membrane] => phosphatidyl-L-serine (1-16:1, 2-16:1) [Golgi membrane]
   Genes: DNF3

52. phosphatidyl-L-serine (1-16:1, 2-16:1) transport, ER membrane-Golgi membrane (iso2) (rev) (tx_ps161161_erm2gm_iso2_REV)
   phosphatidyl-L-serine (1-16:1, 2-16:1) [Golgi membrane] + 1.46324 Probable phospholipid-transporting ATPase DNF3 [endoplasmic reticulum membrane] => phosphatidyl-L-serine (1-16:1, 2-16:1) [endoplasmic reticulum membrane]
   Genes: DNF3

53. phosphatidyl-L-serine (1-16:1, 2-18:1) transport, ER membrane-Golgi membrane (iso1) (tx_ps161181_erm2gm_iso1)
   phosphatidyl-L-serine (1-16:1, 2-18:1) [endoplasmic reticulum membrane] + 1.01179 Phospholipid-transporting ATPase NEO1 [cytoplasm] => phosphatidyl-L-serine (1-16:1, 2-18:1) [Golgi membrane]
   Genes: NEO1

54. phosphatidyl-L-serine (1-16:1, 2-18:1) transport, ER membrane-Golgi membrane (iso1) (rev) (tx_ps161181_erm2gm_iso1_REV)
   phosphatidyl-L-serine (1-16:1, 2-18:1) [Golgi membrane] + 1.01179 Phospholipid-transporting ATPase NEO1 [cytoplasm] => phosphatidyl-L-serine (1-16:1, 2-18:1) [endoplasmic reticulum membrane]
   Genes: NEO1

55. phosphatidyl-L-serine (1-16:1, 2-18:1) transport, ER membrane-Golgi membrane (iso2) (tx_ps161181_erm2gm_iso2)
   phosphatidyl-L-serine (1-16:1, 2-18:1) [endoplasmic reticulum membrane] + 1.46324 Probable phospholipid-transporting ATPase DNF3 [endoplasmic reticulum membrane] => phosphatidyl-L-serine (1-16:1, 2-18:1) [Golgi membrane]
   Genes: DNF3

56. phosphatidyl-L-serine (1-16:1, 2-18:1) transport, ER membrane-Golgi membrane (iso2) (rev) (tx_ps161181_erm2gm_iso2_REV)
   phosphatidyl-L-serine (1-16:1, 2-18:1) [Golgi membrane] + 1.46324 Probable phospholipid-transporting ATPase DNF3 [endoplasmic reticulum membrane] => phosphatidyl-L-serine (1-16:1, 2-18:1) [endoplasmic reticulum membrane]
   Genes: DNF3

57. phosphatidyl-L-serine (1-18:0, 2-16:1) transport, ER membrane-Golgi membrane (iso1) (tx_ps180161_erm2gm_iso1)
   phosphatidyl-L-serine (1-18:0, 2-16:1) [endoplasmic reticulum membrane] + 1.01179 Phospholipid-transporting ATPase NEO1 [cytoplasm] => phosphatidyl-L-serine (1-18:0, 2-16:1) [Golgi membrane]
   Genes: NEO1

58. phosphatidyl-L-serine (1-18:0, 2-16:1) transport, ER membrane-Golgi membrane (iso1) (rev) (tx_ps180161_erm2gm_iso1_REV)
   phosphatidyl-L-serine (1-18:0, 2-16:1) [Golgi membrane] + 1.01179 Phospholipid-transporting ATPase NEO1 [cytoplasm] => phosphatidyl-L-serine (1-18:0, 2-16:1) [endoplasmic reticulum membrane]
   Genes: NEO1

59. phosphatidyl-L-serine (1-18:0, 2-16:1) transport, ER membrane-Golgi membrane (iso2) (tx_ps180161_erm2gm_iso2)
   phosphatidyl-L-serine (1-18:0, 2-16:1) [endoplasmic reticulum membrane] + 1.46324 Probable phospholipid-transporting ATPase DNF3 [endoplasmic reticulum membrane] => phosphatidyl-L-serine (1-18:0, 2-16:1) [Golgi membrane]
   Genes: DNF3

60. phosphatidyl-L-serine (1-18:0, 2-16:1) transport, ER membrane-Golgi membrane (iso2) (rev) (tx_ps180161_erm2gm_iso2_REV)
   phosphatidyl-L-serine (1-18:0, 2-16:1) [Golgi membrane] + 1.46324 Probable phospholipid-transporting ATPase DNF3 [endoplasmic reticulum membrane] => phosphatidyl-L-serine (1-18:0, 2-16:1) [endoplasmic reticulum membrane]
   Genes: DNF3

61. phosphatidyl-L-serine (1-18:0, 2-18:1) transport, ER membrane-Golgi membrane (iso1) (tx_ps180181_erm2gm_iso1)
   phosphatidyl-L-serine (1-18:0, 2-18:1) [endoplasmic reticulum membrane] + 1.01179 Phospholipid-transporting ATPase NEO1 [cytoplasm] => phosphatidyl-L-serine (1-18:0, 2-18:1) [Golgi membrane]
   Genes: NEO1

62. phosphatidyl-L-serine (1-18:0, 2-18:1) transport, ER membrane-Golgi membrane (iso1) (rev) (tx_ps180181_erm2gm_iso1_REV)
   phosphatidyl-L-serine (1-18:0, 2-18:1) [Golgi membrane] + 1.01179 Phospholipid-transporting ATPase NEO1 [cytoplasm] => phosphatidyl-L-serine (1-18:0, 2-18:1) [endoplasmic reticulum membrane]
   Genes: NEO1

63. phosphatidyl-L-serine (1-18:0, 2-18:1) transport, ER membrane-Golgi membrane (iso2) (tx_ps180181_erm2gm_iso2)
   phosphatidyl-L-serine (1-18:0, 2-18:1) [endoplasmic reticulum membrane] + 1.46324 Probable phospholipid-transporting ATPase DNF3 [endoplasmic reticulum membrane] => phosphatidyl-L-serine (1-18:0, 2-18:1) [Golgi membrane]
   Genes: DNF3

64. phosphatidyl-L-serine (1-18:0, 2-18:1) transport, ER membrane-Golgi membrane (iso2) (rev) (tx_ps180181_erm2gm_iso2_REV)
   phosphatidyl-L-serine (1-18:0, 2-18:1) [Golgi membrane] + 1.46324 Probable phospholipid-transporting ATPase DNF3 [endoplasmic reticulum membrane] => phosphatidyl-L-serine (1-18:0, 2-18:1) [endoplasmic reticulum membrane]
   Genes: DNF3

65. phosphatidyl-L-serine (1-18:1, 2-16:1) transport, ER membrane-Golgi membrane (iso1) (tx_ps181161_erm2gm_iso1)
   phosphatidyl-L-serine (1-18:1, 2-16:1) [endoplasmic reticulum membrane] + 1.01179 Phospholipid-transporting ATPase NEO1 [cytoplasm] => phosphatidyl-L-serine (1-18:1, 2-16:1) [Golgi membrane]
   Genes: NEO1

66. phosphatidyl-L-serine (1-18:1, 2-16:1) transport, ER membrane-Golgi membrane (iso1) (rev) (tx_ps181161_erm2gm_iso1_REV)
   phosphatidyl-L-serine (1-18:1, 2-16:1) [Golgi membrane] + 1.01179 Phospholipid-transporting ATPase NEO1 [cytoplasm] => phosphatidyl-L-serine (1-18:1, 2-16:1) [endoplasmic reticulum membrane]
   Genes: NEO1

67. phosphatidyl-L-serine (1-18:1, 2-16:1) transport, ER membrane-Golgi membrane (iso2) (tx_ps181161_erm2gm_iso2)
   phosphatidyl-L-serine (1-18:1, 2-16:1) [endoplasmic reticulum membrane] + 1.46324 Probable phospholipid-transporting ATPase DNF3 [endoplasmic reticulum membrane] => phosphatidyl-L-serine (1-18:1, 2-16:1) [Golgi membrane]
   Genes: DNF3

68. phosphatidyl-L-serine (1-18:1, 2-16:1) transport, ER membrane-Golgi membrane (iso2) (rev) (tx_ps181161_erm2gm_iso2_REV)
   phosphatidyl-L-serine (1-18:1, 2-16:1) [Golgi membrane] + 1.46324 Probable phospholipid-transporting ATPase DNF3 [endoplasmic reticulum membrane] => phosphatidyl-L-serine (1-18:1, 2-16:1) [endoplasmic reticulum membrane]
   Genes: DNF3

69. phosphatidyl-L-serine (1-18:1, 2-18:1) transport, ER membrane-Golgi membrane (iso1) (tx_ps181181_erm2gm_iso1)
   phosphatidyl-L-serine (1-18:1, 2-18:1) [endoplasmic reticulum membrane] + 1.01179 Phospholipid-transporting ATPase NEO1 [cytoplasm] => phosphatidyl-L-serine (1-18:1, 2-18:1) [Golgi membrane]
   Genes: NEO1

70. phosphatidyl-L-serine (1-18:1, 2-18:1) transport, ER membrane-Golgi membrane (iso1) (rev) (tx_ps181181_erm2gm_iso1_REV)
   phosphatidyl-L-serine (1-18:1, 2-18:1) [Golgi membrane] + 1.01179 Phospholipid-transporting ATPase NEO1 [cytoplasm] => phosphatidyl-L-serine (1-18:1, 2-18:1) [endoplasmic reticulum membrane]
   Genes: NEO1

71. phosphatidyl-L-serine (1-18:1, 2-18:1) transport, ER membrane-Golgi membrane (iso2) (tx_ps181181_erm2gm_iso2)
   phosphatidyl-L-serine (1-18:1, 2-18:1) [endoplasmic reticulum membrane] + 1.46324 Probable phospholipid-transporting ATPase DNF3 [endoplasmic reticulum membrane] => phosphatidyl-L-serine (1-18:1, 2-18:1) [Golgi membrane]
   Genes: DNF3

72. phosphatidyl-L-serine (1-18:1, 2-18:1) transport, ER membrane-Golgi membrane (iso2) (rev) (tx_ps181181_erm2gm_iso2_REV)
   phosphatidyl-L-serine (1-18:1, 2-18:1) [Golgi membrane] + 1.46324 Probable phospholipid-transporting ATPase DNF3 [endoplasmic reticulum membrane] => phosphatidyl-L-serine (1-18:1, 2-18:1) [endoplasmic reticulum membrane]
   Genes: DNF3